AGORA2 Salmonella enterica subsp enterica serovar Enteritidis str CDC 2010K 1580: Transport, periplasmatic (part 1 of 2)
Organism: Salmonella enterica subsp enterica serovar Enteritidis str CDC 2010K 1580
404 reactions.

1. (S)-propane-1,2-diol diffusion extracellular to periplasm
   (S)-propane-1,2-diol [extracellular space] <=> (S)-propane-1,2-diol [periplasm]

2. S-Propane-1,2-diol facilitated transport, periplasmatic
   (S)-propane-1,2-diol [periplasm] <=> (S)-propane-1,2-diol [cytosol]

3. 1,5-Diaminopentane diffusion extracellular to periplasm
   1,5-Diaminopentane [extracellular space] <=> 1,5-Diaminopentane [periplasm]

4. Lysine/Cadaverine antiporter, periplasmatic
   1,5-Diaminopentane [cytosol] + proton [periplasm] + L-lysine [periplasm] <=> 1,5-Diaminopentane [periplasm] + proton [cytosol] + L-lysine [cytosol]

5. L-lysine reversible transport via proton symport, periplasmatic
   proton [periplasm] + L-lysine [periplasm] <=> proton [cytosol] + L-lysine [cytosol]

6. L-lysine transport out via proton antiport (cytoplasm to extracellular), periplasmatic
   proton [periplasm] + L-lysine [cytosol] => proton [cytosol] + L-lysine [periplasm]

7. L-lysine diffusion extracellular to periplasm
   L-lysine [extracellular space] <=> L-lysine [periplasm]

8. 1,5-Diaminopentane (cadaverine) export, periplasmatic
   1,5-Diaminopentane [cytosol] => 1,5-Diaminopentane [periplasm]

9. 2-Dehydro-3-deoxy-D-gluconate diffusion extracellular to periplasm
   2-Dehydro-3-deoxy-D-gluconate [extracellular space] <=> 2-Dehydro-3-deoxy-D-gluconate [periplasm]

10. 2-dehydro-3-deoxy-D-gluconate transport via proton symport, reversible, periplasmatic
   2-Dehydro-3-deoxy-D-gluconate [periplasm] + proton [periplasm] <=> 2-Dehydro-3-deoxy-D-gluconate [cytosol] + proton [cytosol]

11. 2-Demethylmenaquinone 8 diffusion extracellular to periplasm
   2-Demethylmenaquinone 8 [extracellular space] <=> 2-Demethylmenaquinone 8 [periplasm]

12. 2-Demethylmenaquinone 8 uptake via ABC transporter, periplasmatic
   2-Demethylmenaquinone 8 [periplasm] + ATP [cytosol] + Water [cytosol] => 2-Demethylmenaquinone 8 [cytosol] + ADP [cytosol] + proton [cytosol] + hydrogenphosphate [cytosol]

13. (3,4-dihydroxyphenyl)acetate diffusion extracellular to periplasm
   (3,4-dihydroxyphenyl)acetate [extracellular space] <=> (3,4-dihydroxyphenyl)acetate [periplasm]

14. (3,4-dihydroxyphenyl)acetate transport in via proton symport reversible, periplasmatic
   (3,4-dihydroxyphenyl)acetate [periplasm] + proton [periplasm] <=> (3,4-dihydroxyphenyl)acetate [cytosol] + proton [cytosol]

15. L-dopa diffusion extracellular to periplasm
   L-dopa [extracellular space] <=> L-dopa [periplasm]

16. L-Dopa/Dopamine antiport, periplasmatic
   L-dopa [periplasm] + Dopamine [cytosol] <=> L-dopa [cytosol] + Dopamine [periplasm]

17. Dopamine diffusion extracellular to periplasm
   Dopamine [extracellular space] <=> Dopamine [periplasm]

18. 3-Hydroxyphenylacetate diffusion extracellular to periplasm
   3-Hydroxyphenylacetate [extracellular space] <=> 3-Hydroxyphenylacetate [periplasm]

19. 3-Hydroxyphenylacetate transport in via proton symport reversible, periplasmatic
   3-Hydroxyphenylacetate [periplasm] + proton [periplasm] <=> 3-Hydroxyphenylacetate [cytosol] + proton [cytosol]

20. 4-Aminobutanoate diffusion extracellular to periplasm
   4-Aminobutanoate [extracellular space] <=> 4-Aminobutanoate [periplasm]

21. Transport of 4-Aminobutyrate  via Proton Symport, Reversible, periplasmatic
   4-Aminobutanoate [periplasm] + proton [periplasm] <=> 4-Aminobutanoate [cytosol] + proton [cytosol]

22. 5-aminosalicylic acid (Mesalamine) diffusion extracellular to periplasm
   5-Aminosalicylic Acid (Mesalamine) [extracellular space] <=> 5-Aminosalicylic Acid (Mesalamine) [periplasm]

23. 5-aminosalicylic acid permease, periplasmatic
   5-Aminosalicylic Acid (Mesalamine) [periplasm] <=> 5-Aminosalicylic Acid (Mesalamine) [cytosol]

24. 5-Fluorouracil diffusion extracellular to periplasm
   5-Fluorouracil [extracellular space] <=> 5-Fluorouracil [periplasm]

25. 5-Fluorouracil transport via Faciliated Diffusion, periplasmatic
   5-Fluorouracil [periplasm] <=> 5-Fluorouracil [cytosol]

26. 7-Aminoclonazepam diffusion extracellular to periplasm
   7-Aminoclonazepam [extracellular space] <=> 7-Aminoclonazepam [periplasm]

27. N-Acetyl-5-Aminosalicylic Acid permease, periplasmatic
   N-Acetyl-5-Aminosalicylic Acid [cytosol] <=> N-Acetyl-5-Aminosalicylic Acid [periplasm]

28. N-Acetyl-5-Aminosalicylic Acid diffusion extracellular to periplasm
   N-Acetyl-5-Aminosalicylic Acid [extracellular space] <=> N-Acetyl-5-Aminosalicylic Acid [periplasm]

29. acetaldehyde diffusion extracellular to periplasm
   Acetaldehyde [extracellular space] <=> Acetaldehyde [periplasm]

30. Acetaldehyde Reversible Transport, periplasmatic
   Acetaldehyde [periplasm] <=> Acetaldehyde [cytosol]

31. N-acetyl-D-glucosamine diffusion extracellular to periplasm
   N-acetyl-D-glucosamine [extracellular space] <=> N-acetyl-D-glucosamine [periplasm]

32. N-acetylglucosamine transport via proton symport irreversible, periplasmatic
   N-acetyl-D-glucosamine [periplasm] + proton [periplasm] => N-acetyl-D-glucosamine [cytosol] + proton [cytosol]

33. N-Acetyl-D-glucosamine transport via PEP:Pyr PTS, periplasmatic
   N-acetyl-D-glucosamine [periplasm] + Phosphoenolpyruvate [cytosol] => N-acetyl-D-glucosamine 6-phosphate(2-) [cytosol] + Pyruvate [cytosol]

34. Transport of Pyruvate Reversible via Proton Symport, periplasmatic
   proton [periplasm] + Pyruvate [periplasm] <=> proton [cytosol] + Pyruvate [cytosol]

35. N-Acetylisoniazid permease, periplasmatic
   N-Acetylisoniazid [cytosol] <=> N-Acetylisoniazid [periplasm]

36. N-Acetylisoniazid diffusion extracellular to periplasm
   N-Acetylisoniazid [extracellular space] <=> N-Acetylisoniazid [periplasm]

37. N-acetylneuraminate diffusion extracellular to periplasm
   N-acetylneuraminate [extracellular space] <=> N-acetylneuraminate [periplasm]

38. N-acetylneuraminic acid uptake via ABC transporter, periplasmatic
   N-acetylneuraminate [periplasm] + ATP [cytosol] + Water [cytosol] => N-acetylneuraminate [cytosol] + ADP [cytosol] + proton [cytosol] + hydrogenphosphate [cytosol]

39. acetate diffusion extracellular to periplasm
   Acetate [extracellular space] <=> Acetate [periplasm]

40. acetate transporter, periplasmatic
   Acetate [periplasm] <=> Acetate [cytosol]

41. Adenine diffusion extracellular to periplasm
   Adenine [extracellular space] <=> Adenine [periplasm]

42. Adenosylcobalamin diffusion extracellular to periplasm
   Adenosylcobalamin [extracellular space] <=> Adenosylcobalamin [periplasm]

43. Adenosylcobalamin transport via ABC system, periplasmatic
   Adenosylcobalamin [periplasm] + ATP [cytosol] + Water [cytosol] => Adenosylcobalamin [cytosol] + ADP [cytosol] + proton [cytosol] + hydrogenphosphate [cytosol]

44. Release of B12 by SIMPle Diffusion, periplasmatic
   Adenosylcobalamin [cytosol] => Adenosylcobalamin [periplasm]

45. 2-Oxoglutarate diffusion extracellular to periplasm
   2-Oxoglutarate [extracellular space] <=> 2-Oxoglutarate [periplasm]

46. 2-oxoglutarate reversible transport via symport, periplasmatic
   2-Oxoglutarate [periplasm] + proton [periplasm] <=> 2-Oxoglutarate [cytosol] + proton [cytosol]

47. L-alanyl-L-aspartate diffusion extracellular to periplasm
   L-alanyl-L-aspartate [extracellular space] <=> L-alanyl-L-aspartate [periplasm]

48. L-alanyl-L-aspartate transport via ABC system, periplasmatic
   L-alanyl-L-aspartate [periplasm] + ATP [cytosol] + Water [cytosol] => ADP [cytosol] + L-alanyl-L-aspartate [cytosol] + proton [cytosol] + hydrogenphosphate [cytosol]

49. L-alanyl-L-glutamine diffusion extracellular to periplasm
   L-alanyl-L-glutamine [extracellular space] <=> L-alanyl-L-glutamine [periplasm]

50. L-alanyl-L-glutamine transport via ABC system, periplasmatic
   L-alanyl-L-glutamine [periplasm] + ATP [cytosol] + Water [cytosol] => ADP [cytosol] + L-alanyl-L-glutamine [cytosol] + proton [cytosol] + hydrogenphosphate [cytosol]

51. L-alanyl-L-glutamate diffusion extracellular to periplasm
   L-alanyl-L-glutamate [extracellular space] <=> L-alanyl-L-glutamate [periplasm]

52. L-alanyl-L-glutamate transport via ABC system, periplasmatic
   L-alanyl-L-glutamate [periplasm] + ATP [cytosol] + Water [cytosol] => ADP [cytosol] + L-alanyl-L-glutamate [cytosol] + proton [cytosol] + hydrogenphosphate [cytosol]

53. L-alanylglycine diffusion extracellular to periplasm
   L-alanylglycine [extracellular space] <=> L-alanylglycine [periplasm]

54. L-alanylglycine transport via ABC system, periplasmatic
   L-alanylglycine [periplasm] + ATP [cytosol] + Water [cytosol] => ADP [cytosol] + L-alanylglycine [cytosol] + proton [cytosol] + hydrogenphosphate [cytosol]

55. L-alanyl-L-histidine diffusion extracellular to periplasm
   L-alanyl-L-histidine [extracellular space] <=> L-alanyl-L-histidine [periplasm]

56. L-alanyl-L-histidine transport via ABC system, periplasmatic
   L-alanyl-L-histidine [periplasm] + ATP [cytosol] + Water [cytosol] => ADP [cytosol] + L-alanyl-L-histidine [cytosol] + proton [cytosol] + hydrogenphosphate [cytosol]

57. L-alanyl-L-leucine diffusion extracellular to periplasm
   L-alanyl-L-leucine [extracellular space] <=> L-alanyl-L-leucine [periplasm]

58. L-alanyl-L-leucine transport via ABC system, periplasmatic
   L-alanyl-L-leucine [periplasm] + ATP [cytosol] + Water [cytosol] => ADP [cytosol] + L-alanyl-L-leucine [cytosol] + proton [cytosol] + hydrogenphosphate [cytosol]

59. L-alanyl-L-threonine diffusion extracellular to periplasm
   L-alanyl-L-threonine [extracellular space] <=> L-alanyl-L-threonine [periplasm]

60. L-alanyl-L-threonine transport via ABC system, periplasmatic
   L-alanyl-L-threonine [periplasm] + ATP [cytosol] + Water [cytosol] => ADP [cytosol] + L-alanyl-L-threonine [cytosol] + proton [cytosol] + hydrogenphosphate [cytosol]

61. D-alanine diffusion extracellular to periplasm
   D-alanine [extracellular space] <=> D-alanine [periplasm]

62. D-Alanine Transport via Proton Symport, periplasmatic
   D-alanine [periplasm] + proton [periplasm] <=> D-alanine [cytosol] + proton [cytosol]

63. L-alanine diffusion extracellular to periplasm
   L-alanine [extracellular space] <=> L-alanine [periplasm]

64. Transport of Alanine via Pat4, periplasmatic
   L-alanine [periplasm] <=> L-alanine [cytosol]

65. L-alanine transport in via proton symport, periplasmatic
   L-alanine [periplasm] + proton [periplasm] => L-alanine [cytosol] + proton [cytosol]

66. Allantoin diffusion extracellular to periplasm
   Allantoin [extracellular space] <=> Allantoin [periplasm]

67. Allatoin transport in via proton symport, periplasmatic
   Allantoin [periplasm] + proton [periplasm] <=> Allantoin [cytosol] + proton [cytosol]

68. 7-Amino Nitrozepam diffusion extracellular to periplasm
   7-Amino Nitrozepam [extracellular space] <=> 7-Amino Nitrozepam [periplasm]

69. L-arabinose diffusion extracellular to periplasm
   L-arabinose [extracellular space] <=> L-arabinose [periplasm]

70. L-arabinose transport via ABC system, periplasmatic, EC 3.6.3.17
   L-arabinose [periplasm] + ATP [cytosol] + Water [cytosol] => ADP [cytosol] + L-arabinose [cytosol] + proton [cytosol] + hydrogenphosphate [cytosol]

71. Arbutin diffusion extracellular to periplasm
   Arbutin [extracellular space] <=> Arbutin [periplasm]

72. arbutin transport via PEP:Pyr PTS, periplasmatic
   Arbutin [periplasm] + Phosphoenolpyruvate [cytosol] => Arbutin 6-phosphate [cytosol] + Pyruvate [cytosol]

73. L-arginine diffusion extracellular to periplasm
   L-arginine [extracellular space] <=> L-arginine [periplasm]

74. Y+Lat2 Utilized Transport, periplasmatic
   L-arginine [periplasm] + Ornithine [cytosol] <=> L-arginine [cytosol] + Ornithine [periplasm]

75. ornithine transport via ABC system, periplasmatic, EC 3.6.3.21
   ATP [cytosol] + Water [cytosol] + Ornithine [periplasm] => ADP [cytosol] + proton [cytosol] + Ornithine [cytosol] + hydrogenphosphate [cytosol]

76. orntithine reversible transport in via proton symport, periplasmatic
   proton [periplasm] + Ornithine [periplasm] <=> proton [cytosol] + Ornithine [cytosol]

77. putrescine/ornithine antiporter, periplasmatic
   Ornithine [cytosol] + Putrescine [periplasm] <=> Ornithine [periplasm] + Putrescine [cytosol]

78. Ornithine diffusion extracellular to periplasm
   Ornithine [extracellular space] <=> Ornithine [periplasm]

79. L-aspartate diffusion extracellular to periplasm
   L-aspartate [extracellular space] <=> L-aspartate [periplasm]

80. L-aspartate transport via ABC system, periplasmatic, EC 3.6.3.21
   L-aspartate [periplasm] + ATP [cytosol] + Water [cytosol] => ADP [cytosol] + L-aspartate [cytosol] + proton [cytosol] + hydrogenphosphate [cytosol]

81. Aspartate transport via proton symport (2 H) irreversible, periplasmatic
   L-aspartate [periplasm] + 2 proton [periplasm] => L-aspartate [cytosol] + 2 proton [cytosol]

82. L-asparate transport via proton symport (3 H), periplasmatic
   L-aspartate [periplasm] + 3 proton [periplasm] => L-aspartate [cytosol] + 3 proton [cytosol]

83. (R)-3-hydroxybutyrate diffusion extracellular to periplasm
   (R)-3-hydroxybutyrate [extracellular space] <=> (R)-3-hydroxybutyrate [periplasm]

84. Transport of (R)-3-hydroxybutanoate [extraorganism-cytosol](passive), periplasmatic
   (R)-3-hydroxybutyrate [periplasm] <=> (R)-3-hydroxybutyrate [cytosol]

85. Benzamide transport via proton symport, periplasm
   Benzamide [periplasm] + proton [periplasm] <=> Benzamide [cytosol] + proton [cytosol]

86. beta-glucuronidase reaction product export Benzoate, periplasmatic
   benzoate [cytosol] => benzoate [periplasm]

87. benzoate diffusion extracellular to periplasm
   benzoate [extracellular space] <=> benzoate [periplasm]

88. calcium(2+) diffusion extracellular to periplasm, EC 3.6.3.8
   calcium(2+) [extracellular space] <=> calcium(2+) [periplasm]

89. Calcium transport via proton antiport, irreversible, periplasmatic
   calcium(2+) [periplasm] + proton [cytosol] => calcium(2+) [cytosol] + proton [periplasm]

90. Cob(I)alamin diffusion extracellular to periplasm
   Cob(I)alamin [extracellular space] <=> Cob(I)alamin [periplasm]

91. Cob(1)alamin transport via ABC system, periplasmatic, EC 3.6.3.33
   ATP [cytosol] + Cob(I)alamin [periplasm] + Water [cytosol] => ADP [cytosol] + Cob(I)alamin [cytosol] + proton [cytosol] + hydrogenphosphate [cytosol]

92. Cobalamin secretion, periplasmatic
   Cob(I)alamin [cytosol] => Cob(I)alamin [periplasm]

93. Cob(II)alamin diffusion extracellular to periplasm
   Cob(II)alamin [extracellular space] <=> Cob(II)alamin [periplasm]

94. Cob(II)alamin transport via ABC system, periplasmatic
   ATP [cytosol] + Cob(II)alamin [periplasm] + Water [cytosol] => ADP [cytosol] + Cob(II)alamin [cytosol] + proton [cytosol] + hydrogenphosphate [cytosol]

95. cadmium transport out via ABC system, periplasmatic
   ATP [cytosol] + Cadmium [cytosol] + Water [cytosol] => ADP [cytosol] + Cadmium [periplasm] + proton [cytosol] + hydrogenphosphate [cytosol]

96. Cadmium diffusion extracellular to periplasm
   Cadmium [extracellular space] <=> Cadmium [periplasm]

97. L-cysteinylglycine diffusion extracellular to periplasm
   L-cysteinylglycine [extracellular space] <=> L-cysteinylglycine [periplasm]

98. L-cysteinylglycine transport via ABC system, periplasmatic
   ATP [cytosol] + L-cysteinylglycine [periplasm] + Water [cytosol] => ADP [cytosol] + L-cysteinylglycine [cytosol] + proton [cytosol] + hydrogenphosphate [cytosol]

99. Chloramphenicol diffusion extracellular to periplasm
   Chloramphenicol [extracellular space] <=> Chloramphenicol [periplasm]

100. Citrate diffusion extracellular to periplasm
   Citrate [extracellular space] <=> Citrate [periplasm]

101. citrate transport in via proton symport, periplasmatic
   Citrate [periplasm] + proton [periplasm] => Citrate [cytosol] + proton [cytosol]

102. Citrate transport via succinate antiport, periplasmatic
   Citrate [periplasm] + Succinate [cytosol] <=> Citrate [cytosol] + Succinate [periplasm]

103. succinate transport via proton symport (2 H), periplasmatic
   2 proton [periplasm] + Succinate [periplasm] => 2 proton [cytosol] + Succinate [cytosol]

104. Succinate transport via diffusion, periplasmatic
   Succinate [cytosol] <=> Succinate [periplasm]

105. Succintate transport via proton symport (3 H), periplasmatic
   3 proton [periplasm] + Succinate [periplasm] => 3 proton [cytosol] + Succinate [cytosol]

106. Succinate diffusion extracellular to periplasm
   Succinate [extracellular space] <=> Succinate [periplasm]

107. Chloride diffusion extracellular to periplasm
   Chloride [extracellular space] <=> Chloride [periplasm]

108. Major Facilitator(MFS) TCDB:2.A.1.14.6, periplasmatic
   Chloride [periplasm] <=> Chloride [cytosol]

109. carbon dioxide diffusion extracellular to periplasm
   Carbon dioxide [extracellular space] <=> Carbon dioxide [periplasm]

110. CO2 Transporter via Diffusion, periplasmatic
   Carbon dioxide [periplasm] <=> Carbon dioxide [cytosol]

111. Co2+ diffusion extracellular to periplasm
   Co2+ [extracellular space] <=> Co2+ [periplasm]

112. cobalt transport in/out via permease (no H+), periplasmatic
   Co2+ [cytosol] <=> Co2+ [periplasm]

113. L-Carnitine diffusion extracellular to periplasm
   L-Carnitine [extracellular space] <=> L-Carnitine [periplasm]

114. Carnitine/butyrobetaine antiporter, periplasmatic
   L-Carnitine [periplasm] + gamma-butyrobetaine [cytosol] <=> L-Carnitine [cytosol] + gamma-butyrobetaine [periplasm]

115. gamma-butyrobetaine diffusion extracellular to periplasm
   gamma-butyrobetaine [extracellular space] <=> gamma-butyrobetaine [periplasm]

116. cytosine diffusion extracellular to periplasm
   cytosine [extracellular space] <=> cytosine [periplasm]

117. cytosine transport in via proton symport, periplasmatic
   cytosine [periplasm] + proton [periplasm] => cytosine [cytosol] + proton [cytosol]

118. crotonobetaine diffusion extracellular to periplasm
   crotonobetaine [extracellular space] <=> crotonobetaine [periplasm]

119. Crotonobetaine transport, periplasmatic
   crotonobetaine [cytosol] => crotonobetaine [periplasm]

120. Cu2+ diffusion extracellular to periplasm
   Cu2+ [extracellular space] <=> Cu2+ [periplasm]

121. Copper transport via ABC system, periplasmatic
   ATP [cytosol] + Cu2+ [periplasm] + Water [cytosol] => ADP [cytosol] + Cu2+ [cytosol] + proton [cytosol] + hydrogenphosphate [cytosol]

122. Copper export via ATPase, periplasmatic
   ATP [cytosol] + Cu2+ [cytosol] + Water [cytosol] => ADP [cytosol] + Cu2+ [periplasm] + proton [cytosol] + hydrogenphosphate [cytosol]

123. L-cysteine diffusion extracellular to periplasm
   L-cysteine [extracellular space] <=> L-cysteine [periplasm]

124. L-cysteine reversible transport via proton symport, periplasmatic
   L-cysteine [periplasm] + proton [periplasm] <=> L-cysteine [cytosol] + proton [cytosol]

125. Clonazepam diffusion extracellular to periplasm
   Clonazepam [extracellular space] <=> Clonazepam [periplasm]

126. Gemcitabine diffusion extracellular to periplasm
   Gemcitabine [extracellular space] <=> Gemcitabine [periplasm]

127. Cytidine Deaminase (Gemcitabine), periplasmatic
   Gemcitabine + Water + proton => 2,2-Difluorodeoxyuridine + Ammonium  (periplasm)

128. 2,2-Difluorodeoxyuridine diffusion extracellular to periplasm
   2,2-Difluorodeoxyuridine [extracellular space] <=> 2,2-Difluorodeoxyuridine [periplasm]

129. Dimethyl sulfoxide diffusion extracellular to periplasm
   Dimethyl sulfoxide [extracellular space] <=> Dimethyl sulfoxide [periplasm]

130. Dimethyl sulfide diffusion extracellular to periplasm
   Dimethyl sulfide [extracellular space] <=> Dimethyl sulfide [periplasm]

131. 2-deoxy-D-ribose diffusion extracellular to periplasm
   2-deoxy-D-ribose [extracellular space] <=> 2-deoxy-D-ribose [periplasm]

132. Deoxyribose transport via ABC system, periplasmatic
   ATP [cytosol] + 2-deoxy-D-ribose [periplasm] + Water [cytosol] => ADP [cytosol] + 2-deoxy-D-ribose [cytosol] + proton [cytosol] + hydrogenphosphate [cytosol]

133. etha[c] diffusion extracellular to periplasm
   Ethanolamine [extracellular space] <=> Ethanolamine [periplasm]

134. Ethanolamine transport in via proton symport, periplasmatic
   Ethanolamine [periplasm] + proton [periplasm] => Ethanolamine [cytosol] + proton [cytosol]

135. ethanol diffusion extracellular to periplasm
   Ethanol [extracellular space] <=> Ethanol [periplasm]

136. ethanol reversible transport via proton symport, periplasmatic
   Ethanol [periplasm] + proton [periplasm] <=> Ethanol [cytosol] + proton [cytosol]

137. 5-Fluorocytosine diffusion extracellular to periplasm
   5-Fluorocytosine [extracellular space] <=> 5-Fluorocytosine [periplasm]

138. 5-fluorocytosine transport via Faciliated Diffusion, periplasmatic
   5-Fluorocytosine [periplasm] <=> 5-Fluorocytosine [cytosol]

139. Fe2+ diffusion extracellular to periplasm
   Fe2+ [extracellular space] <=> Fe2+ [periplasm]

140. iron (II) transport via ABC system, periplasmatic
   ATP [cytosol] + Fe2+ [periplasm] + Water [cytosol] => ADP [cytosol] + Fe2+ [cytosol] + proton [cytosol] + hydrogenphosphate [cytosol]

141. Fe3+ diffusion extracellular to periplasm
   Fe3+ [extracellular space] <=> Fe3+ [periplasm]

142. iron (III) transport via ABC system, periplasmatic, EC 3.6.3.30
   ATP [cytosol] + Fe3+ [periplasm] + Water [cytosol] => ADP [cytosol] + Fe3+ [cytosol] + proton [cytosol] + hydrogenphosphate [cytosol]

143. Ferrichrome diffusion extracellular to periplasm
   Ferrichrome [extracellular space] <=> Ferrichrome [periplasm]

144. Ferrichrome transport via ABC module, periplasmatic, EC 3.6.3.34
   ATP [cytosol] + Ferrichrome [periplasm] + Water [cytosol] => ADP [cytosol] + Ferrichrome [cytosol] + proton [cytosol] + hydrogenphosphate [cytosol]

145. Formate diffusion extracellular to periplasm
   Formate [extracellular space] <=> Formate [periplasm]

146. formate transport in via proton symport, periplasmatic
   Formate [periplasm] + proton [periplasm] <=> Formate [cytosol] + proton [cytosol]

147. D-Fructose diffusion extracellular to periplasm
   D-Fructose [extracellular space] <=> D-Fructose [periplasm]

148. D-fructose transport via PEP:Pyr PTS, periplasmatic
   D-Fructose [periplasm] + Phosphoenolpyruvate [cytosol] => D-Fructose 1-phosphate [cytosol] + Pyruvate [cytosol]

149. L-Fucose 1-phosphate diffusion extracellular to periplasm
   L-Fucose 1-phosphate [extracellular space] <=> L-Fucose 1-phosphate [periplasm]

150. Fucose 1-phosphate transport via phosphate antiport, periplasmatic
   L-Fucose 1-phosphate [periplasm] + 2 hydrogenphosphate [cytosol] <=> L-Fucose 1-phosphate [cytosol] + 2 hydrogenphosphate [periplasm]

151. L-fucose diffusion extracellular to periplasm
   L-fucose [extracellular space] <=> L-fucose [periplasm]

152. L-fucose transport via proton symport (2 per proton), periplasmatic
   2 L-fucose [periplasm] + proton [periplasm] <=> 2 L-fucose [cytosol] + proton [cytosol]

153. Fumarate diffusion extracellular to periplasm
   Fumarate [extracellular space] <=> Fumarate [periplasm]

154. Fumarate transport via proton symport (2 H), periplasmatic
   Fumarate [periplasm] + 2 proton [periplasm] => Fumarate [cytosol] + 2 proton [cytosol]

155. fumarate reversible transport via symport, periplasmatic
   Fumarate [periplasm] + proton [periplasm] <=> Fumarate [cytosol] + proton [cytosol]

156. D-Glucose 6-phosphate diffusion extracellular to periplasm
   D-Glucose 6-phosphate [extracellular space] <=> D-Glucose 6-phosphate [periplasm]

157. Glucose-6-phosphate transport via phosphate antiport, periplasmatic
   D-Glucose 6-phosphate [periplasm] + 2 hydrogenphosphate [cytosol] => D-Glucose 6-phosphate [cytosol] + 2 hydrogenphosphate [periplasm]

158. D-Galactonate diffusion extracellular to periplasm
   D-Galactonate [extracellular space] <=> D-Galactonate [periplasm]

159. D-galactonate transport via proton symport, reversible, periplasmatic
   D-Galactonate [periplasm] + proton [periplasm] <=> D-Galactonate [cytosol] + proton [cytosol]

160. D-Galactarate diffusion extracellular to periplasm
   D-Galactarate [extracellular space] <=> D-Galactarate [periplasm]

161. galactarate transport in via proton symport, periplasmatic
   D-Galactarate [periplasm] + proton [periplasm] <=> D-Galactarate [cytosol] + proton [cytosol]

162. galactitol diffusion extracellular to periplasm
   galactitol [extracellular space] <=> galactitol [periplasm]

163. Galactitol transport via PEP:Pyr PTS, periplasmatic
   galactitol [periplasm] + Phosphoenolpyruvate [cytosol] => Galactitol 1-phosphate [cytosol] + Pyruvate [cytosol]

164. galacturonate transport in via proton symport, periplasmatic
   D-Galacturonate [cytosol] + proton [cytosol] <=> D-Galacturonate [periplasm] + proton [periplasm]

165. D-Galacturonate diffusion extracellular to periplasm
   D-Galacturonate [extracellular space] <=> D-Galacturonate [periplasm]

166. D-Galactose diffusion extracellular to periplasm
   D-Galactose [extracellular space] <=> D-Galactose [periplasm]

167. D-galactose transport via ABC system, periplasmatic, EC 3.6.3.17
   ATP [cytosol] + D-Galactose [periplasm] + Water [cytosol] => ADP [cytosol] + D-Galactose [cytosol] + proton [cytosol] + hydrogenphosphate [cytosol]

168. D-Galactose Transport via Proton Symport, periplasmatic
   D-Galactose [periplasm] + 2 proton [periplasm] <=> D-Galactose [cytosol] + 2 proton [cytosol]

169. D-Glucosamine diffusion extracellular to periplasm
   D-Glucosamine [extracellular space] <=> D-Glucosamine [periplasm]

170. D-glucosamine transport via PEP:Pyr PTS, periplasmatic
   D-Glucosamine [periplasm] + Phosphoenolpyruvate [cytosol] => D-Glucosamine 6-phosphate [cytosol] + Pyruvate [cytosol]

171. glucosamine transport (proton symport), periplasmatic
   D-Glucosamine [periplasm] + proton [periplasm] <=> D-Glucosamine [cytosol] + proton [cytosol]

172. gamma-butyrobetaine transport, periplasmatic
   gamma-butyrobetaine [cytosol] => gamma-butyrobetaine [periplasm]

173. glycolaldehyde diffusion extracellular to periplasm
   glycolaldehyde [extracellular space] <=> glycolaldehyde [periplasm]

174. Glycoaldehydye reversible transport, periplasmatic
   glycolaldehyde [periplasm] <=> glycolaldehyde [cytosol]

175. D-gluconate diffusion extracellular to periplasm
   D-gluconate [extracellular space] <=> D-gluconate [periplasm]

176. D-gluconate transport via proton symport, reversible, periplasmatic
   D-gluconate [periplasm] + proton [periplasm] <=> D-gluconate [cytosol] + proton [cytosol]

177. D-glucarate(2-) diffusion extracellular to periplasm
   D-glucarate(2-) [extracellular space] <=> D-glucarate(2-) [periplasm]

178. glucarate transport in via proton symport, periplasmatic
   D-glucarate(2-) [periplasm] + proton [periplasm] <=> D-glucarate(2-) [cytosol] + proton [cytosol]

179. D-glucuronate diffusion extracellular to periplasm
   D-glucuronate [extracellular space] <=> D-glucuronate [periplasm]

180. glucuronate transport in via proton symport, periplasmatic
   D-glucuronate [periplasm] + proton [periplasm] <=> D-glucuronate [cytosol] + proton [cytosol]

181. D-glucose diffusion extracellular to periplasm
   D-glucose [extracellular space] <=> D-glucose [periplasm]

182. D-glucose transport via ABC system, periplasmatic, EC 3.6.3.17
   ATP [cytosol] + D-glucose [periplasm] + Water [cytosol] => ADP [cytosol] + D-glucose [cytosol] + proton [cytosol] + hydrogenphosphate [cytosol]

183. D-glucose transport via PEP:Pyr PTS, periplasmatic
   D-glucose [periplasm] + Phosphoenolpyruvate [cytosol] => D-Glucose 6-phosphate [cytosol] + Pyruvate [cytosol]

184. D-glucose transport in via proton symport, periplasmatic
   D-glucose [periplasm] + proton [periplasm] => D-glucose [cytosol] + proton [cytosol]

185. L-glutamine diffusion extracellular to periplasm
   L-glutamine [extracellular space] <=> L-glutamine [periplasm]

186. L-glutamine transport via ABC system, periplasmatic, EC 3.6.3.21
   ATP [cytosol] + L-glutamine [periplasm] + Water [cytosol] => ADP [cytosol] + L-glutamine [cytosol] + proton [cytosol] + hydrogenphosphate [cytosol]

187. L-glutamate diffusion extracellular to periplasm
   L-glutamate [extracellular space] <=> L-glutamate [periplasm]

188. L-glutamate transport via ABC system, periplasmatic, EC 3.6.3.21
   ATP [cytosol] + L-glutamate [periplasm] + Water [cytosol] => ADP [cytosol] + L-glutamate [cytosol] + proton [cytosol] + hydrogenphosphate [cytosol]

189. L-glutamate transport via proton symport, reversible, periplasmatic
   L-glutamate [periplasm] + proton [periplasm] <=> L-glutamate [cytosol] + proton [cytosol]

190. Major Facilitator (Mfs) Tcdb:2.A.18.6.3, periplasmatic
   L-glutamate [periplasm] + Sodium [periplasm] => L-glutamate [cytosol] + Sodium [cytosol]

191. Glycyl-L-asparagine diffusion extracellular to periplasm
   Glycyl-L-asparagine [extracellular space] <=> Glycyl-L-asparagine [periplasm]

192. Glycyl-L-asparagine transport via ABC system, periplasmatic
   ATP [cytosol] + Glycyl-L-asparagine [periplasm] + Water [cytosol] => ADP [cytosol] + Glycyl-L-asparagine [cytosol] + proton [cytosol] + hydrogenphosphate [cytosol]

193. Glycyl-L-aspartate diffusion extracellular to periplasm
   Glycyl-L-aspartate [extracellular space] <=> Glycyl-L-aspartate [periplasm]

194. Glycyl-L-aspartate transport via ABC system, periplasmatic
   ATP [cytosol] + Glycyl-L-aspartate [periplasm] + Water [cytosol] => ADP [cytosol] + Glycyl-L-aspartate [cytosol] + proton [cytosol] + hydrogenphosphate [cytosol]

195. glycine betaine diffusion extracellular to periplasm
   glycine betaine [extracellular space] <=> glycine betaine [periplasm]

196. Glycine betaine transport via ABC system, periplasmatic
   ATP [cytosol] + glycine betaine [periplasm] + Water [cytosol] => ADP [cytosol] + glycine betaine [cytosol] + proton [cytosol] + hydrogenphosphate [cytosol]

197. Glycerol 3-phosphate diffusion extracellular to periplasm
   Glycerol 3-phosphate [extracellular space] <=> Glycerol 3-phosphate [periplasm]

198. sn-Glycerol 3-phosphate transport via ABC system, periplasmatic, EC 3.6.3.20
   ATP [cytosol] + Glycerol 3-phosphate [periplasm] + Water [cytosol] => ADP [cytosol] + Glycerol 3-phosphate [cytosol] + proton [cytosol] + hydrogenphosphate [cytosol]

199. glycerol-3-phosphate transport in via proton symport irreversible, periplasmatic
   Glycerol 3-phosphate [periplasm] + proton [periplasm] => Glycerol 3-phosphate [cytosol] + proton [cytosol]